One subsystem of A_muciniphila (behzadk/ParaGEM), a genome-scale metabolic model of an organism or community that the file does not name: 21 reactions and 25 genes.
The model file names no subsystems; reactions are grouped by the subsystem or pathway that their identifiers have in BiGG, VMH, KEGG or MetaCyc, so a group may be only a fragment of its pathway.

- D-Erythrose 4-phosphate + H2O + Phosphoenolpyruvate -> 2-Dehydro-3-deoxy-D-arabino-heptonate 7-phosphate + Phosphate in the cytosol. 3-deoxy-D-arabino-heptulosonate 7-phosphate synthetase (EC 2.5.1.54), encoded by ACD04580_1.
- 2-Dehydro-3-deoxy-D-arabino-heptonate 7-phosphate -> 3-Dehydroquinate + Phosphate in the cytosol. 3-dehydroquinate synthase (EC 4.2.3.4), encoded by ACD04508_1 or ACD05043_1.
- 3-Dehydroquinate -> 3-Dehydroshikimate + H2O in the cytosol. 3-dehydroquinate dehydratase, irreversible (EC 4.2.1.10), encoded by ACD05009_1 or ACD05317_1.
- 3-Dehydroshikimate + H+ + NADPH <-> NADP+ + Shikimate in the cytosol. Shikimate dehydrogenase (EC 1.1.1.282), encoded by ACD05784_1.
- ATP + Shikimate -> ADP + H+ + Shikimate 5-phosphate in the cytosol. Shikimate kinase (EC 2.7.1.71), encoded by ACD04113_1.
- Phosphoenolpyruvate + Shikimate 5-phosphate <-> 5-O-(1-Carboxyvinyl)-3-phosphoshikimate + Phosphate in the cytosol. 3-phosphoshikimate 1-carboxyvinyltransferase (EC 2.5.1.19), encoded by ACD05708_1.
- 5-O-(1-Carboxyvinyl)-3-phosphoshikimate -> Chorismate + Phosphate in the cytosol. Chorismate synthase (EC 4.2.3.5), encoded by ACD05711_1.
- Chorismate + L-Glutamine -> Anthranilate + L-Glutamate + H+ + Pyruvate in the cytosol. Anthranilate synthase (EC 4.1.3.27), encoded by ACD05352_1 or ACD05353_1 or (ACD05352_1 and ACD05763_1).
- Anthranilate + 5-Phospho-alpha-D-ribose 1-diphosphate -> Diphosphate + N-(5-Phospho-D-ribosyl)anthranilate in the cytosol. Anthranilate phosphoribosyltransferase (EC 2.4.2.18), encoded by ACD05352_1 or ACD05353_1.
- N-(5-Phospho-D-ribosyl)anthranilate -> 1-(2-Carboxyphenylamino)-1-deoxy-D-ribulose 5-phosphate in the cytosol. Phosphoribosylanthranilate isomerase (irreversible) (EC 5.3.1.24), encoded by ACD05355_1.
- 1-(2-Carboxyphenylamino)-1-deoxy-D-ribulose 5-phosphate + H+ -> C'-(3-Indolyl)-glycerol 3-phosphate + CO2 + H2O in the cytosol. Indole-3-glycerol-phosphate synthase (EC 4.1.1.48), encoded by ACD04390_1 or ACD05354_1.
- C'-(3-Indolyl)-glycerol 3-phosphate + L-Serine -> Glyceraldehyde 3-phosphate + H2O + L-Tryptophan in the cytosol. Tryptophan synthase (indoleglycerol phosphate) (EC 4.2.1.20), encoded by ACD05357_1 or (ACD05356_1 and ACD05357_1).
- H2O + L-Tryptophan <-> Indole + Ammonium + Pyruvate in the cytosol. Tryptophanase (L-tryptophan) (EC 4.1.99.1), encoded by ACD05806_1.
- Indole + L-Serine -> H2O + L-Tryptophan in the cytosol. Tryptophan synthase (indole) (EC 4.2.1.20), encoded by ACD05356_1.
- C'-(3-Indolyl)-glycerol 3-phosphate -> Glyceraldehyde 3-phosphate + Indole in the cytosol. Tryptophan synthase (indoleglycerol phosphate) (EC 4.2.1.20), encoded by ACD05357_1.
- 2-Oxoglutarate + L-Phenylalanine <-> L-Glutamate + Phenylpyruvate in the cytosol. Phenylalanine transaminase (EC 2.6.1.9), encoded by ACD05010_1 or ACD05297_1 or ACD05409_1 or ACD05589_1 or ACD05947_1.
- 2-Oxoglutarate + L-Tyrosine <-> 3-(4-Hydroxyphenyl)pyruvate + L-Glutamate in the cytosol. Tyrosine transaminase (EC 2.6.1.1, 2.6.1.5, 2.6.1.57), encoded by ACD05010_1 or ACD05297_1 or ACD05409_1 or ACD05589_1 or ACD05947_1.
- Chorismate -> Prephenate in the cytosol. Chorismate mutase (EC 5.4.99.5), encoded by ACD03856_1.
- NAD+ + Prephenate -> 3-(4-Hydroxyphenyl)pyruvate + CO2 + NADH in the cytosol. Prephenate dehydrogenase (EC 1.3.1.12), encoded by ACD04176_1 or ACD05708_1.
- H+ + Prephenate -> CO2 + H2O + Phenylpyruvate in the cytosol. Prephenate dehydratase (EC 4.2.1.91), encoded by ACD03856_1.
- H+ + Indolepyruvate <-> CO2 + Indole 3 acetaldehyde in the cytosol. Indole 3 pyruvate decarboxylase (EC 4.1.1.74), no gene assigned.

Genes: ACD05352_1, ACD05353_1, ACD05763_1, ACD03856_1, ACD05711_1, ACD04580_1, ACD04508_1, ACD05043_1, ACD05009_1, ACD05317_1, ACD04390_1, ACD05354_1, ACD05010_1, ACD05297_1, ACD05409_1, ACD05589_1, ACD05947_1, ACD04176_1, ACD05708_1, ACD05355_1, ACD05784_1, ACD04113_1, ACD05806_1, ACD05357_1, ACD05356_1

Subsystem: Tyrosine, Tryptophan, and Phenylalanine Metabolism